One subsystem of AGORA2 Streptococcus sobrinus NIDR 6715 7, a genome-scale metabolic model of Streptococcus sobrinus NIDR 6715 7, version 2.01: 21 reactions and 11 genes.

- (R)-2,3-Dihydroxy-3-methylpentanoate + NADP+ <-> (R)-3-Hydroxy-3-methyl-2-oxopentanoate + H+ + NADPH in the cytosol. (R)-2,3-Dihydroxy-3-methylpentanoate:NADP+ oxidoreductase (EC 1.1.1.86), encoded by DLJ51_RS01100.
- (S)-2-Aceto-2-hydroxybutanoate <-> (R)-3-Hydroxy-3-methyl-2-oxopentanoate in the cytosol. (S)-2-Aceto-2-hydroxybutanoate isomerase (EC 1.1.1.86, 5.4.99.3), encoded by DLJ51_RS01100.
- 2 isobutyryl-CoA(4-) + O2 -> 2 2-Methylprop-2-enoyl-CoA + 2 H2O in the cytosol. acyl-CoA dehydrogenase (Isobutiryl-CoA) (EC 1.3.8.1), encoded by DLJ51_RS07520.
- (R)-2,3-Dihydroxy-3-methylbutanoate -> 3-methyl-2-oxobutanoate + H2O in the cytosol. dihydroxy-acid dehydratase (2,3-dihydroxy-3-methylbutanoate) (EC 4.2.1.9), encoded by DLJ51_RS06900.
- 3-Carboxy-3-hydroxy-4-methylpentanoate + CoA + H+ <-> 3-methyl-2-oxobutanoate + Acetyl-CoA + H2O in the cytosol. 3-methyl-2-oxobutanoate synthase (EC 2.3.3.13, 4.1.3.12), encoded by DLJ51_RS06085.
- 2-Oxoglutarate + L-valine <-> 3-methyl-2-oxobutanoate + L-glutamate in the cytosol. Valine Transaminase (EC 2.6.1.42, 2.6.1.6), encoded by DLJ51_RS06625.
- 2-Oxoglutarate + L-isoleucine <-> 3-methyl-2-oxopentanoate + L-glutamate in the cytosol. Isoleucine Transaminase (EC 2.6.1.42), encoded by DLJ51_RS06625.
- 3-methyl-2-oxopentanoate + CoA + NAD+ -> 2-methylbutanoyl-CoA(4-) + CO2 + NADH in the cytosol. 2-oxoisovalerate dehydrogenase (acylating; 3-methyl-2-oxopentanoate) (EC 1.2.1.25), no gene assigned.
- 2 2-methylbutanoyl-CoA(4-) + O2 -> 2 2-methylcrotonoyl-CoA(4-) + 2 H2O in the cytosol. (S)-2-methylbutanoyl-CoA:oxygen 2,3-oxidoreductase (EC 1.3.8.1), encoded by DLJ51_RS07520.
- 2-Oxoglutarate + L-leucine <-> 4-methyl-2-oxopentanoate + L-glutamate in the cytosol. Leucine Transaminase (EC 2.6.1.42, 2.6.1.6, 2.6.1.67), encoded by DLJ51_RS06625.
- 4-methyl-2-oxopentanoate + CoA + NAD+ <-> CO2 + Isovaleryl-CoA + NADH in the cytosol. 2-oxoisovalerate dehydrogenase (acylating; 4-methyl-2-oxopentaoate) (EC 1.2.1.25), no gene assigned.
- (R)-2,3-Dihydroxy-3-methylpentanoate -> 3-methyl-2-oxopentanoate + H2O in the cytosol. Dihydroxy-acid dehydratase (2,3-dihydroxy-3-methylpentanoate) (EC 4.2.1.9), encoded by DLJ51_RS06900.
- 3-Carboxy-2-hydroxy-4-methylpentanoate + NAD+ <-> 3-Carboxy-4-methyl-2-oxopentanoate + H+ + NADH in the cytosol. 3-isopropylmalate dehydrogenase (EC 1.1.1.85), encoded by DLJ51_RS06080.
- 3-Carboxy-2-hydroxy-4-methylpentanoate <-> 2-Isopropylmaleate + H2O in the cytosol. 3-isopropylmalate dehydratase (EC 4.2.1.33), encoded by DLJ51_RS06065 or DLJ51_RS06070 or (DLJ51_RS06065 and DLJ51_RS06070).
- 2-Isopropylmaleate + H2O <-> 3-Carboxy-3-hydroxy-4-methylpentanoate in the cytosol. 2-isopropylmalate hydratase (EC 4.2.1.33), encoded by DLJ51_RS06065 or DLJ51_RS06070 or (DLJ51_RS06065 and DLJ51_RS06070).
- (R)-2,3-Dihydroxy-3-methylbutanoate + NADP+ <-> (S)-2-Acetolactate + H+ + NADPH in the cytosol. ketol-acid reductoisomerase (2,3-dihydroxy-3-methylbutanoate) (EC 1.1.1.86), encoded by DLJ51_RS01100.
- (S)-2-Acetolactate + Thiamine diphosphate <-> Hydroxy ethyl Thiamin diphosphate + Pyruvate in the cytosol. 2-Acetolactate pyruvate-lyase (carboxylating) (EC 2.2.1.6), encoded by (DLJ51_RS01090 and DLJ51_RS01095) or DLJ51_RS06335.
- 2-Oxobutanoate + Hydroxy ethyl Thiamin diphosphate <-> (S)-2-Aceto-2-hydroxybutanoate + Thiamine diphosphate in the cytosol. (S)-2-Aceto-2-hydroxybutanoate pyruvate-lyase (carboxylating) (EC 2.2.1.6), encoded by DLJ51_RS01090 and DLJ51_RS01095.
- H+ + Pyruvate + Thiamine diphosphate -> CO2 + Hydroxy ethyl Thiamin diphosphate in the cytosol. pyruvatethiamin diphosphate acetaldehydetransferase (EC 2.2.1.6), encoded by (DLJ51_RS01090 and DLJ51_RS01095) or DLJ51_RS06335.
- (S)-2-Acetolactate <-> 2-Oxo-3-hydroxyisovalerate in the cytosol. (S)-2-Acetolactate isomerase (EC 5.4.99.3, 1.1.1.86), encoded by DLJ51_RS01100.
- (R)-2,3-Dihydroxy-3-methylbutanoate + NADP+ <-> 2-Oxo-3-hydroxyisovalerate + H+ + NADPH in the cytosol. ketol-acid reductoisomerase (2,3-dihydroxy-3-methylbutanoate) (EC 1.1.1.86), encoded by DLJ51_RS01100.

Genes: DLJ51_RS01100, DLJ51_RS06085, DLJ51_RS01090, DLJ51_RS01095, DLJ51_RS06335, DLJ51_RS07520, DLJ51_RS06900, DLJ51_RS06625, DLJ51_RS06080, DLJ51_RS06065, DLJ51_RS06070

Subsystem: Valine, leucine, and isoleucine metabolism